384638.0 (lanl/friendlyNets): Reactions with no subsystem (part 1 of 2)
Organism: [Bacteroides] pectinophilus
211 reactions and 170 genes.

1. FACOAL160(ISO) (rxn05250_c0), EC 6.2.1.3
   fa6 + ATP + CoA => AMP + fa6coa + PPi  (cytosol)
   Genes: UWN96476.1 or UWN96995.1 or UWN95043.1

2. DNA replication (rxn13783_c0)
   => DNA replication  (cytosol)
   Genes: (UWN94626.1 and UWN95741.1 and (UWN95437.1 or UWN95055.1) and (UWN96093.1 or UWN96350.1) and UWN97018.1 and UWN95745.1 and (UWN95050.1 or UWN96082.1) and UWN96972.1 and UWN96835.1 and UWN95746.1 and UWN97017.1 and UWN95742.1 and UWN94436.1 and UWN95753.1 and UWN95577.1) or UWN96771.1 or UWN94577.1

3. biomass (bio1)
   0.00719528 Siroheme + 0.00719528 Mn2+ + 0.00309563 Stearoyllipoteichoic acid (n=24), linked, unsubstituted + 0.00309563 Stearoyllipoteichoic acid (n=24), linked, glucose substituted + 0.0251172 phosphatidylethanolamine dioctadecanoyl + 0.00719528 Heme + 0.00309563 Stearoyllipoteichoic acid (n=24), linked, N-acetyl-D-glucosamine + 0.00309563 tcam + 0.00719528 Zn2+ + 0.00309563 Stearoyllipoteichoic acid (n=24), linked, D-alanine substituted + 0.00719528 Cl- + 0.00719528 2-Demethylmenaquinone 8 + 0.0116907 dGTP + 0.00719528 S-Adenosyl-L-methionine + 0.409331 Glycine + 0.176189 L-Phenylalanine + RNA transcription + Protein biosynthesis + 0.161028 L-Proline + 0.00719528 Calomide + 0.00719528 Tetrahydrofolate + 0.00719528 FAD + 0.0544956 L-Tryptophan + 0.0151845 TTP + 0.0424026 GTP + 0.00309563 glycerol teichoic acid (n=45), linked, unsubstituted + 0.11104 L-Tyrosine + 0.0251172 Phosphatidylglycerol dioctadecanoyl + 0.186842 L-Threonine + 0.267561 L-Alanine + 0.00719528 Sulfate + 0.0261242 CTP + 0.261005 L-Glutamine + 41.2914 ATP + 0.00719528 NADP + 0.056954 L-Cysteine + 0.00719528 Fe2+ + 0.00719528 BIOT + 0.193398 L-Arginine + 0.00719528 Putrescine + 0.34746 L-Leucine + 0.00719528 UDP-N-acetylglucosamine + 0.0251172 Stearoylcardiolipin (B. subtilis) + 0.00719528 CoA + 0.00719528 ACP + 0.00719528 Spermidine + 0.148326 L-Aspartate + 0.00719528 TPP + 0.00309563 glycerol teichoic acid (n=45), linked, D-ala substituted + 0.00719528 Mg + 0.00309563 Bactoprenyl diphosphate + 0.00719528 NAD + DNA replication + 0.261005 L-Glutamate + 0.00309563 Peptidoglycan polymer (n subunits) + 0.0151845 dATP + 0.00719528 FMN + 0.00719528 Ca2+ + 0.00719528 K+ + 0.216753 L-Serine + 0.00719528 GSH + 0.00719528 Menaquinone 8 + 0.307716 L-Valine + 0.148326 L-Asparagine + 41.257 H+ + 0.0819482 L-Histidine + 0.113498 L-Methionine + 0.0116907 dCTP + 0.00719528 Riboflavin + 0.270429 L-Isoleucine + 0.0282247 UTP + 0.00719528 5-Methyltetrahydrofolate + 0.00719528 fe3 + 0.323695 L-Lysine + 0.00719528 10-Formyltetrahydrofolate + 0.00309563 glycerol teichoic acid (n=45), linked, glucose substituted + 0.00719528 Ubiquinone-8 + 0.00719528 Co2+ + 0.00719528 Cu2+ + 0.00719528 Pyridoxal phosphate => Biomass + 0.00719528 Cobinamide + 41.2498 Phosphate + 0.00719528 apo-ACP + 0.00719528 Dimethylbenzimidazole + 41.257 ADP + 0.0123825 Peptidoglycan polymer (n-1 subunits) + 45.354 H2O + 0.184897 PPi  (cytosol)

4. Teichoic acid (glucose substituted) export (rxn10195_c0), EC 3.6.3.40
   Prenol-45n teichoic acid-glucose substituted + Peptidoglycan polymer (n-1 subunits) <=> glycerol teichoic acid (n=45), linked, glucose substituted + H+ + Undecaprenylphosphate  (cytosol)
   Genes: (UWN95792.1 or UWN97068.1) and UWN95791.1

5. Teichoic acid (unsubstituted) export (rxn10194_c0), EC 3.6.3.40
   Prenol-45n teichoic acid + Peptidoglycan polymer (n-1 subunits) <=> glycerol teichoic acid (n=45), linked, unsubstituted + H+ + Undecaprenylphosphate  (cytosol)
   Genes: (UWN95792.1 or UWN97068.1) and UWN95791.1

6. Teichoic acid (D-alanine substituted) export (rxn10196_c0), EC 3.6.3.40
   Prenol-45n teichoic acid-alanine substituted + Peptidoglycan polymer (n-1 subunits) <=> glycerol teichoic acid (n=45), linked, D-ala substituted + H+ + Undecaprenylphosphate  (cytosol)
   Genes: (UWN95792.1 or UWN97068.1) and UWN95791.1

7. Peptidoglycan subunit synthesis (rxn10199_c0)
   Undecaprenyl-diphospho-N-acetylmuramoyl--N-acetylglucosamine-L-ala-D-glu-meso-2-6-diaminopimeloyl-D-ala-D-ala + Peptidoglycan polymer (n-1 subunits) <=> Bactoprenyl diphosphate + Peptidoglycan polymer (n subunits)  (cytosol)
   Genes: UWN95251.1 or UWN95455.1

8. aminopeptidase (rxn12637_c0), EC 3.4.13.18
   gly-asp-L + H2O <=> L-Aspartate + Glycine  (cytosol)
   Genes: UWN95360.1 or UWN96379.1 or UWN96877.1

9. Gly-Phe aminopeptidase (rxn12846_c0), EC 3.4.11.2
   Gly-Phe + H2O <=> L-Phenylalanine + Glycine  (cytosol)
   Genes: UWN95360.1 or UWN96379.1 or UWN96877.1

10. aminopeptidase (rxn12641_c0), EC 3.4.13.18
   H2O + L-alanylglycine <=> L-Alanine + Glycine  (cytosol)
   Genes: UWN95360.1 or UWN96379.1 or UWN96877.1

11. Gly-Try aminopeptidase (rxn12847_c0), EC 3.4.11.2
   Gly-Tyr + H2O <=> L-Tyrosine + Glycine  (cytosol)
   Genes: UWN95360.1 or UWN96379.1 or UWN96877.1

12. aminopeptidase (rxn12646_c0), EC 3.4.13.18
   Gly-Gln + H2O <=> Glycine + L-Glutamine  (cytosol)
   Genes: UWN95360.1 or UWN96379.1 or UWN96877.1

13. Gly-Cys aminopeptidase (rxn12844_c0), EC 3.4.11.2
   Gly-Cys + H2O <=> Glycine + L-Cysteine  (cytosol)
   Genes: UWN95360.1 or UWN96379.1 or UWN96877.1

14. methionyl aminopeptidase (rxn12634_c0)
   gly-glu-L + H2O <=> L-Glutamate + Glycine  (cytosol)
   Genes: UWN95360.1 or UWN96379.1 or UWN96877.1

15. 10-Formyltetrahydrofolate:L-glutamate ligase (ADP-forming) (rxn01210_c0), EC 6.3.2.12, 6.3.2.17
   10-Formyltetrahydrofolate + ATP + L-Glutamate => 10-Formyl-THF-L-glutamate + ADP + Phosphate + H+  (cytosol)
   Genes: UWN95282.1 and UWN95282.1

16. methionyl aminopeptidase (rxn12640_c0)
   H2O + ala-L-glu-L <=> L-Glutamate + L-Alanine  (cytosol)
   Genes: UWN95360.1 or UWN96379.1 or UWN96877.1

17. methionyl aminopeptidase (rxn12644_c0)
   H2O + ala-L-Thr-L <=> L-Threonine + L-Alanine  (cytosol)
   Genes: UWN95360.1 or UWN96379.1 or UWN96877.1

18. aminopeptidase (rxn12639_c0), EC 3.4.13.18
   Ala-Gln + H2O <=> L-Alanine + L-Glutamine  (cytosol)
   Genes: UWN95360.1 or UWN96379.1 or UWN96877.1

19. aminopeptidase (rxn12633_c0), EC 3.4.13.18
   H2O + ala-L-asp-L <=> L-Alanine + L-Aspartate  (cytosol)
   Genes: UWN95360.1 or UWN96379.1 or UWN96877.1

20. aminopeptidase (rxn12642_c0), EC 3.4.13.18
   Ala-His + H2O <=> L-Alanine + L-Histidine  (cytosol)
   Genes: UWN95360.1 or UWN96379.1 or UWN96877.1

21. methionyl aminopeptidase (rxn12636_c0)
   met-L-ala-L + H2O + H+ <=> L-Alanine + L-Methionine  (cytosol)
   Genes: UWN95360.1 or UWN96379.1 or UWN96877.1

22. aminopeptidase (rxn12635_c0), EC 3.4.13.18
   H2O + Gly-Met <=> Glycine + L-Methionine  (cytosol)
   Genes: UWN95360.1 or UWN96379.1 or UWN96877.1

23. Gly-Leu aminopeptidase (rxn12845_c0), EC 3.4.11.2
   Gly-Leu + H2O <=> Glycine + L-Leucine  (cytosol)
   Genes: UWN95360.1 or UWN96379.1 or UWN96877.1

24. methionyl aminopeptidase (rxn12645_c0)
   H2O + gly-asn-L <=> Glycine + L-Asparagine  (cytosol)
   Genes: UWN95360.1 or UWN96379.1 or UWN96877.1

25. Sulfate adenyltransferase (rxn09240_c0)
   GTP + Sulfate + H2O + ATP => GDP + APS + Phosphate + PPi + H+  (cytosol)
   Genes: UWN96580.1 and UWN96579.1

26. Lysophospholipase L1 (2-acylglycerophosphoethanolamine, n-C16:1) (periplasm) (rxn08807_c0), EC 3.1.1.5
   1-Acyl-sn-glycero-3-phosphoethanolamine hexadec-9-enoyl + H2O <=> Glycerophosphoethanolamine + hexadecenoate + H+  (cytosol)
   Genes: UWN96834.1

27. Lysophospholipase L2 (2-acylglycerophosphoethanolamine, n-C12:0) (rxn08838_c0), EC 3.1.1.5
   2-Acyl-sn-glycero-3-phosphoethanolamine dodecanoyl + H2O <=> H+ + Glycerophosphoethanolamine + ddca  (cytosol)
   Genes: UWN96834.1

28. Lysophospholipase L1 (2-acylglycerophosphoethanolamine, n-C18:1) (periplasm) (rxn08809_c0), EC 3.1.1.5
   L-2-Lysophosphatidylethanolamine + H2O <=> H+ + Glycerophosphoethanolamine + octadecenoate  (cytosol)
   Genes: UWN96834.1

29. Lysophospholipase L2 (2-acylglycerophosphoethanolamine, n-C16:0) (rxn08841_c0), EC 3.1.1.5
   2-Acyl-sn-glycero-3-phosphoethanolamine (n-C16:0) + H2O <=> Palmitate + H+ + Glycerophosphoethanolamine  (cytosol)
   Genes: UWN96834.1

30. Lysophospholipase L1 (2-acylglycerophosphotidate, n-C16:0) (periplasm) (rxn08799_c0), EC 3.1.1.5
   1-hexadecanoyl-sn-glycerol 3-phosphate + H2O <=> 2 H+ + Glycerol-3-phosphate + Palmitate  (cytosol)
   Genes: UWN96834.1

31. isopentadecanoyl-CDPdiacylglycerol:sn-glycerol-3-phosphate 3-phosphatidyltransferase (rxn10262_c0), EC 2.7.8.5
   Glycerol-3-phosphate + CDP-1,2-diisopentadecanoylglycerol <=> Diisopentadecanoylphosphatidylglycerophosphate + CMP  (cytosol)
   Genes: UWN94573.1

32. isopentadecanoyl-Phosphatidylglycerophosphate phosphohydrolase (rxn10268_c0), EC 3.1.3.27
   H2O + Diisopentadecanoylphosphatidylglycerophosphate => Phosphate + H+ + Diisopentadecanoylphosphatidylglycerol  (cytosol)
   Genes: UWN96384.1

33. isopentadecanoyl-cardiolipin synthase (rxn10340_c0)
   2 Diisopentadecanoylphosphatidylglycerol <=> Isopentadecanoylcardiolipin (B. subtilis) + Glycerol  (cytosol)
   Genes: UWN95174.1

34. stearoyl-cardiolipin synthase (rxn10336_c0)
   2 Phosphatidylglycerol dioctadecanoyl <=> Glycerol + Stearoylcardiolipin (B. subtilis)  (cytosol)
   Genes: UWN95174.1

35. isoheptadecanoyl-cardiolipin synthase (rxn10337_c0)
   2 Diisoheptadecanoylphosphatidylglycerol <=> Isoheptadecanoylcardiolipin (B. subtilis) + Glycerol  (cytosol)
   Genes: UWN95174.1

36. anteisoheptadecanoyl-cardiolipin synthase (rxn10338_c0)
   2 Dianteisoheptadecanoylphosphatidylglycerol <=> Anteisoheptadecanoylcardiolipin (B. subtilis) + Glycerol  (cytosol)
   Genes: UWN95174.1

37. myristoyl-cardiolipin synthase (rxn10335_c0)
   2 Phosphatidylglycerol ditetradecanoyl <=> Myristoylcardiolipin (B. subtilis) + Glycerol  (cytosol)
   Genes: UWN95174.1

38. isohexadecanoyl-cardiolipin synthase (rxn10342_c0)
   2 Diisohexadecanoylphosphatidylglycerol <=> Isohexadecanoylcardiolipin (B. subtilis) + Glycerol  (cytosol)
   Genes: UWN95174.1

39. palmitoyl-cardiolipin synthase (rxn10334_c0)
   2 Phosphatidylglycerol dihexadecanoyl <=> Palmitoylcardiolipin (B. subtilis) + Glycerol  (cytosol)
   Genes: UWN95174.1

40. isotetradecanoyl-cardiolipin synthase (rxn10339_c0)
   2 Diisotetradecanoylphosphatidylglycerol <=> Isotetradecanoylcardiolipin (B. subtilis) + Glycerol  (cytosol)
   Genes: UWN95174.1

41. anteisopentadecanoyl-cardiolipin synthase (rxn10341_c0)
   2 Dianteisopentadecanoylphosphatidylglycerol <=> Anteisopentadecanoylcardiolipin (B. subtilis) + Glycerol  (cytosol)
   Genes: UWN95174.1

42. Lysophospholipase L2 (2-acylglycerophosphotidate, n-C12:0) (rxn08817_c0), EC 3.1.1.5
   2-dodecanoyl-sn-glycerol 3-phosphate + H2O <=> ddca + 2 H+ + Glycerol-3-phosphate  (cytosol)
   Genes: UWN96834.1

43. Lysophospholipase L1 (2-acylglycerophosphotidate, n-C12:0) (periplasm) (rxn08796_c0), EC 3.1.1.5
   1-dodecanoyl-sn-glycerol 3-phosphate + H2O <=> H+ + Glycerol-3-phosphate + ddca  (cytosol)
   Genes: UWN96834.1

44. Lysophospholipase L2 (2-acylglycerophosphotidate, n-C18:1) (rxn08823_c0), EC 3.1.1.5
   2-octadec-11-enoyl-sn-glycerol 3-phosphate + H2O <=> octadecenoate + 2 H+ + Glycerol-3-phosphate  (cytosol)
   Genes: UWN96834.1

45. Lysophospholipase L1 (2-acylglycerophosphotidate, n-C18:1) (periplasm) (rxn08802_c0), EC 3.1.1.5
   1-octadec-11-enoyl-sn-glycerol 3-phosphate + H2O <=> 2 H+ + Glycerol-3-phosphate + octadecenoate  (cytosol)
   Genes: UWN96834.1

46. anteisopentadecanoyl-CDPdiacylglycerol:sn-glycerol-3-phosphate 3-phosphatidyltransferase (rxn10263_c0), EC 2.7.8.5
   CDP-1,2-dianteisopentadecanoylglycerol + Glycerol-3-phosphate <=> Dianteisopentadecanoylphosphatidylglycerophosphate + CMP  (cytosol)
   Genes: UWN94573.1

47. anteisopentadecanoyl-Phosphatidylglycerophosphate phosphohydrolase (rxn10269_c0), EC 3.1.3.27
   H2O + Dianteisopentadecanoylphosphatidylglycerophosphate => Dianteisopentadecanoylphosphatidylglycerol + Phosphate + H+  (cytosol)
   Genes: UWN96384.1

48. Phosphatidylglycerol synthase (n-C16:0) (rxn09111_c0), EC 2.7.8.5
   CDP-1,2-dihexadecanoylglycerol + Glycerol-3-phosphate <=> Phosphatidylglycerophosphate dihexadecanoyl + CMP  (cytosol)
   Genes: UWN94573.1

49. phosphatidylglycerol phosphate phosphatase (n-C16:0) (rxn09104_c0), EC 3.1.3.27
   H2O + Phosphatidylglycerophosphate dihexadecanoyl => Phosphate + H+ + Phosphatidylglycerol dihexadecanoyl  (cytosol)
   Genes: UWN96384.1

50. Phosphatidylglycerol synthase (n-C18:1) (rxn09114_c0), EC 2.7.8.5
   CDP-1,2-dioctadec-11-enoylglycerol + Glycerol-3-phosphate <=> Phosphatidylglycerophosphate dioctadec-11-enoyl + CMP  (cytosol)
   Genes: UWN94573.1

51. phosphatidylglycerol phosphate phosphatase (n-C18:1) (rxn09107_c0), EC 3.1.3.27
   H2O + Phosphatidylglycerophosphate dioctadec-11-enoyl => Phosphatidylglycerol dioctadec-11-enoyl + Phosphate + H+  (cytosol)
   Genes: UWN96384.1

52. Lysophospholipase L2 (2-acylglycerophosphotidate, n-C18:0) (rxn08822_c0), EC 3.1.1.5
   2-octadecanoyl-sn-glycerol 3-phosphate + H2O <=> ocdca + 2 H+ + Glycerol-3-phosphate  (cytosol)
   Genes: UWN96834.1

53. Lysophospholipase L1 (2-acylglycerophosphotidate, n-C18:0) (periplasm) (rxn08801_c0), EC 3.1.1.5
   1-octadecanoyl-sn-glycerol 3-phosphate + H2O <=> H+ + Glycerol-3-phosphate + ocdca  (cytosol)
   Genes: UWN96834.1

54. isohexadecanoyl-CDPdiacylglycerol:sn-glycerol-3-phosphate 3-phosphatidyltransferase (rxn10264_c0), EC 2.7.8.5
   Glycerol-3-phosphate + CDP-1,2-diisohexadecanoylglycerol <=> CMP + Diisohexadecanoylphosphatidylglycerophosphate  (cytosol)
   Genes: UWN94573.1

55. isohexadecanoyl-Phosphatidylglycerophosphate phosphohydrolase (rxn10270_c0), EC 3.1.3.27
   Diisohexadecanoylphosphatidylglycerophosphate + H2O => Diisohexadecanoylphosphatidylglycerol + Phosphate + H+  (cytosol)
   Genes: UWN96384.1

56. Lysophospholipase L2 (2-acylglycerophosphotidate, n-C16:1) (rxn08821_c0), EC 3.1.1.5
   2-hexadec-9-enoyl-sn-glycerol 3-phosphate + H2O <=> 2 H+ + Glycerol-3-phosphate + hexadecenoate  (cytosol)
   Genes: UWN96834.1

57. glycerol-3-phosphate acyltransferase (C12:0) (rxn08546_c0), EC 2.3.1.15
   Glycerol-3-phosphate + Dodecanoyl-ACP => ACP + 1-dodecanoyl-sn-glycerol 3-phosphate  (cytosol)
   Genes: UWN94438.1 or UWN96933.1 or UWN96481.1

58. acyl-[acyl-carrier-protein] synthetase  (n-C16:1) (rxn08017_c0), EC 6.2.1.20
   ATP + ACP + hexadecenoate => Hexadecenoyl-ACP + PPi + AMP + 2 H+  (cytosol)
   Genes: UWN94438.1 or UWN96933.1 or UWN96481.1

59. laurate-[acyl-carrier-protein] ligase (rxn08020_c0), EC 6.2.1.20
   ATP + ddca + ACP => PPi + AMP + H+ + Dodecanoyl-ACP  (cytosol)
   Genes: UWN94438.1 or UWN96933.1 or UWN96481.1

60. acyl-[acyl-carrier-protein] synthetase  (n-C14:1) (rxn08015_c0), EC 6.2.1.20
   ATP + ACP + tetradecenoate => PPi + AMP + 2 H+ + Tetradecenoyl-ACP  (cytosol)
   Genes: UWN94438.1 or UWN96933.1 or UWN96481.1

61. glycerol-3-phosphate acyltransferase (C14:1) (rxn08548_c0), EC 2.3.1.15
   Tetradecenoyl-ACP + 2 H+ + Glycerol-3-phosphate => ACP + 1-tetradec-7-enoyl-sn-glycerol 3-phosphate  (cytosol)
   Genes: UWN94438.1 or UWN96933.1 or UWN96481.1

62. Lysophospholipase L1 (2-acylglycerophosphotidate, n-C14:1) (periplasm) (rxn08798_c0), EC 3.1.1.5
   1-tetradec-7-enoyl-sn-glycerol 3-phosphate + H2O => tetradecenoate + 2 H+ + Glycerol-3-phosphate  (cytosol)
   Genes: UWN96834.1

63. Phosphatidylglycerol synthase (n-C18:0) (rxn09113_c0), EC 2.7.8.5
   Glycerol-3-phosphate + CDP-1,2-dioctadecanoylglycerol <=> CMP + Phosphatidylglycerophosphate dioctadecanoyl  (cytosol)
   Genes: UWN94573.1

64. phosphatidylglycerol phosphate phosphatase (n-C18:0) (rxn09106_c0), EC 3.1.3.27
   Phosphatidylglycerophosphate dioctadecanoyl + H2O => Phosphate + H+ + Phosphatidylglycerol dioctadecanoyl  (cytosol)
   Genes: UWN96384.1

65. Lysophospholipase L2 (2-acylglycerophosphotidate, n-C16:0) (rxn08820_c0), EC 3.1.1.5
   2-hexadecanoyl-sn-glycerol 3-phosphate + H2O <=> 2 H+ + Glycerol-3-phosphate + Palmitate  (cytosol)
   Genes: UWN96834.1

66. Phosphatidylglycerol synthase (n-C14:1) (rxn09110_c0), EC 2.7.8.5
   Glycerol-3-phosphate + CDP-1,2-ditetradec-7-enoylglycerol <=> CMP + Phosphatidylglycerophosphate ditetradec-7-enoyl  (cytosol)
   Genes: UWN94573.1

67. phosphatidylglycerol phosphate phosphatase (n-C14:1) (rxn09103_c0), EC 3.1.3.27
   Phosphatidylglycerophosphate ditetradec-7-enoyl + H2O => Phosphatidylglycerol ditetradec-7-enoyl + Phosphate + H+  (cytosol)
   Genes: UWN96384.1

68. Lysophospholipase L2 (2-acylglycerophosphotidate, n-C14:0) (rxn08818_c0), EC 3.1.1.5
   2-tetradecanoyl-sn-glycerol 3-phosphate + H2O <=> 2 H+ + Glycerol-3-phosphate + Myristic acid  (cytosol)
   Genes: UWN96834.1

69. anteisoheptadecanoyl-CDPdiacylglycerol:sn-glycerol-3-phosphate 3-phosphatidyltransferase (rxn10260_c0), EC 2.7.8.5
   Glycerol-3-phosphate + CDP-1,2-dianteisoheptadecanoylglycerol <=> CMP + Dianteisoheptadecanoylphosphatidylglycerophosphate  (cytosol)
   Genes: UWN94573.1

70. anteisoheptadecanoyl-Phosphatidylglycerophosphate phosphohydrolase (rxn10266_c0), EC 3.1.3.27
   Dianteisoheptadecanoylphosphatidylglycerophosphate + H2O => Phosphate + H+ + Dianteisoheptadecanoylphosphatidylglycerol  (cytosol)
   Genes: UWN96384.1

71. Phosphatidylglycerol synthase (n-C14:0) (rxn09109_c0), EC 2.7.8.5
   CDP-1,2-ditetradecanoylglycerol + Glycerol-3-phosphate <=> CMP + Phosphatidylglycerophosphate ditetradecanoyl  (cytosol)
   Genes: UWN94573.1

72. phosphatidylglycerol phosphate phosphatase (n-C14:0) (rxn09102_c0), EC 3.1.3.27
   Phosphatidylglycerophosphate ditetradecanoyl + H2O => Phosphate + H+ + Phosphatidylglycerol ditetradecanoyl  (cytosol)
   Genes: UWN96384.1

73. isoheptadecanoyl-CDPdiacylglycerol:sn-glycerol-3-phosphate 3-phosphatidyltransferase (rxn10259_c0), EC 2.7.8.5
   CDP-1,2-diisoheptadecanoylglycerol + Glycerol-3-phosphate <=> CMP + Diisoheptadecanoylphosphatidylglycerophosphate  (cytosol)
   Genes: UWN94573.1

74. isoheptadecanoyl-Phosphatidylglycerophosphate phosphohydrolase (rxn10265_c0), EC 3.1.3.27
   Diisoheptadecanoylphosphatidylglycerophosphate + H2O => Phosphate + H+ + Diisoheptadecanoylphosphatidylglycerol  (cytosol)
   Genes: UWN96384.1

75. glycerol-3-phosphate acyltransferase (C16:0) (rxn08549_c0), EC 2.3.1.15
   Palmitoyl-ACP + 2 H+ + Glycerol-3-phosphate => ACP + 1-hexadecanoyl-sn-glycerol 3-phosphate  (cytosol)
   Genes: UWN94438.1 or UWN96933.1 or UWN96481.1

76. Lysophospholipase L1 (2-acylglycerophosphotidate, n-C16:1) (periplasm) (rxn08800_c0), EC 3.1.1.5
   1-hexadec-9-enoyl-sn-glycerol 3-phosphate + H2O <=> 2 H+ + Glycerol-3-phosphate + hexadecenoate  (cytosol)
   Genes: UWN96834.1

77. isotetradecanoyl-CDPdiacylglycerol:sn-glycerol-3-phosphate 3-phosphatidyltransferase (rxn10261_c0), EC 2.7.8.5
   Glycerol-3-phosphate + CDP-1,2-diisotetradecanoylglycerol <=> CMP + Diisotetradecanoylphosphatidylglycerophosphate  (cytosol)
   Genes: UWN94573.1

78. isotetradecanoyl-Phosphatidylglycerophosphate phosphohydrolase (rxn10267_c0), EC 3.1.3.27
   Diisotetradecanoylphosphatidylglycerophosphate + H2O => Diisotetradecanoylphosphatidylglycerol + Phosphate + H+  (cytosol)
   Genes: UWN96384.1

79. Lysophospholipase L1 (2-acylglycerophosphotidate, n-C14:0) (periplasm) (rxn08797_c0), EC 3.1.1.5
   H2O + 1-tetradecanoyl-sn-glycerol 3-phosphate <=> H+ + Glycerol-3-phosphate + Myristic acid  (cytosol)
   Genes: UWN96834.1

80. Phosphatidylglycerol synthase (n-C12:0) (rxn09108_c0), EC 2.7.8.5
   Glycerol-3-phosphate + CDP-1,2-didodecanoylglycerol <=> CMP + Phosphatidylglycerophosphate didodecanoyl  (cytosol)
   Genes: UWN94573.1

81. phosphatidylglycerol phosphate phosphatase (n-C14:0) (rxn09101_c0), EC 3.1.3.27
   Phosphatidylglycerophosphate didodecanoyl + H2O => Phosphatidylglycerol didodecanoyl + Phosphate + H+  (cytosol)
   Genes: UWN96384.1

82. Phosphatidylglycerol synthase (n-C16:1) (rxn09112_c0), EC 2.7.8.5
   Glycerol-3-phosphate + CDP-1,2-dihexadec-9-enoylglycerol <=> CMP + Phosphatidylglycerophosphate dihexadec-9-enoyl  (cytosol)
   Genes: UWN94573.1

83. phosphatidylglycerol phosphate phosphatase (n-C16:1) (rxn09105_c0), EC 3.1.3.27
   Phosphatidylglycerophosphate dihexadec-9-enoyl + H2O => Phosphatidylglycerol dihexadec-9-enoyl + Phosphate + H+  (cytosol)
   Genes: UWN96384.1

84. Lysophospholipase L2 (2-acylglycerophosphoethanolamine, n-C14:0) (rxn08839_c0), EC 3.1.1.5
   2-Acyl-sn-glycero-3-phosphoethanolamine tetradecanoyl + H2O <=> Myristic acid + H+ + Glycerophosphoethanolamine  (cytosol)
   Genes: UWN96834.1

85. Lysophospholipase L2 (2-acylglycerophosphoethanolamine, n-C18:1) (rxn08844_c0), EC 3.1.1.5
   2-Acyl-sn-glycero-3-phosphoethanolamine octadec-11-enoyl + H2O <=> H+ + Glycerophosphoethanolamine + octadecenoate  (cytosol)
   Genes: UWN96834.1

86. Lysophospholipase L2 (2-acylglycerophosphoethanolamine, n-C18:0) (rxn08843_c0), EC 3.1.1.5
   2-Acyl-sn-glycero-3-phosphoethanolamine (n-C18:0) + H2O <=> H+ + Glycerophosphoethanolamine + ocdca  (cytosol)
   Genes: UWN96834.1

87. Lysophospholipase L1 (2-acylglycerophosphoethanolamine, n-C14:0) (periplasm) (rxn08804_c0), EC 3.1.1.5
   1-Acyl-sn-glycero-3-phosphoethanolamine tetradecanoyl + H2O <=> H+ + Glycerophosphoethanolamine + Myristic acid  (cytosol)
   Genes: UWN96834.1

88. Lysophospholipase L1 (2-acylglycerophosphoethanolamine, n-C12:0) (periplasm) (rxn08803_c0), EC 3.1.1.5
   1-Acyl-sn-glycero-3-phosphoethanolamine dodecanoyl + H2O <=> H+ + Glycerophosphoethanolamine + ddca  (cytosol)
   Genes: UWN96834.1

89. Lysophospholipase L1 (2-acylglycerophosphoethanolamine, n-C16:0) (periplasm) (rxn08806_c0), EC 3.1.1.5
   1-Acyl-sn-glycero-3-phosphoethanolamine hexadecanoyl + H2O <=> H+ + Palmitate + Glycerophosphoethanolamine  (cytosol)
   Genes: UWN96834.1

90. Lysophospholipase L1 (2-acylglycerophosphoglycerol, n-C16:0) (periplasm) (rxn08813_c0), EC 3.1.1.5
   1-Acyl-sn-glycero-3-phosphoglycerol hexadecanoyl + H2O <=> H+ + Palmitate + Glycerophosphoglycerol  (cytosol)
   Genes: UWN96834.1

91. Lysophospholipase L2 (2-acylglycerophosphoglycerol, n-C16:0) (rxn08848_c0), EC 3.1.1.5
   2-Acyl-sn-glycero-3-phosphoglycerol hexadecanoyl + H2O <=> H+ + Palmitate + Glycerophosphoglycerol  (cytosol)
   Genes: UWN96834.1

92. Lysophospholipase L1 (2-acylglycerophosphoglycerol, n-C16:1) (periplasm) (rxn08814_c0), EC 3.1.1.5
   1-Acyl-sn-glycero-3-phosphoglycerol hexadec-9-enoyl + H2O <=> Glycerophosphoglycerol + H+ + hexadecenoate  (cytosol)
   Genes: UWN96834.1

93. Lysophospholipase L2 (2-acylglycerophosphoglycerol, n-C12:0) (rxn08845_c0), EC 3.1.1.5
   2-Acyl-sn-glycero-3-phosphoglycerol dodecanoyl + H2O <=> H+ + ddca + Glycerophosphoglycerol  (cytosol)
   Genes: UWN96834.1

94. Lysophospholipase L1 (2-acylglycerophosphoglycerol, n-C12:0) (periplasm) (rxn08810_c0), EC 3.1.1.5
   1-Acyl-sn-glycero-3-phosphoglycerol dodecanoyl + H2O <=> H+ + ddca + Glycerophosphoglycerol  (cytosol)
   Genes: UWN96834.1

95. Lysophospholipase L1 (2-acylglycerophosphoglycerol, n-C18:0) (periplasm) (rxn08815_c0), EC 3.1.1.5
   1-Acyl-sn-glycero-3-phosphoglycerol octadecanoyl + H2O <=> H+ + ocdca + Glycerophosphoglycerol  (cytosol)
   Genes: UWN96834.1

96. Lysophospholipase L2 (2-acylglycerophosphoglycerol, n-C18:0) (rxn08850_c0), EC 3.1.1.5
   2-Acyl-sn-glycero-3-phosphoglycerol octadecanoyl + H2O <=> H+ + ocdca + Glycerophosphoglycerol  (cytosol)
   Genes: UWN96834.1

97. Lysophospholipase L1 (2-acylglycerophosphoglycerol, n-C14:1) (periplasm) (rxn08812_c0), EC 3.1.1.5
   1-Acyl-sn-glycero-3-phosphoglycerol tetradec-7-enoyl + H2O <=> H+ + Glycerophosphoglycerol + tetradecenoate  (cytosol)
   Genes: UWN96834.1

98. Lysophospholipase L2 (2-acylglycerophosphoglycerol, n-C14:0) (rxn08846_c0), EC 3.1.1.5
   2-Acyl-sn-glycero-3-phosphoglycerol tetradecanoyl + H2O <=> H+ + Glycerophosphoglycerol + Myristic acid  (cytosol)
   Genes: UWN96834.1

99. Lysophospholipase L2 (2-acylglycerophosphoglycerol, n-C18:1) (rxn08851_c0), EC 3.1.1.5
   2-Acyl-sn-glycero-3-phosphoglycerol octadec-11-enoyl + H2O <=> H+ + Glycerophosphoglycerol + octadecenoate  (cytosol)
   Genes: UWN96834.1